One subsystem of AGORA2 Obesumbacterium proteus ATCC 12841, a genome-scale metabolic model of Obesumbacterium proteus ATCC 12841, version 2.01: 5 reactions and 2 genes.
Reactions are grouped by the subsystem they have in other AGORA2 strains.

1. carbamate hydro-lyase, EC 4.2.1.104
   Cyanate + H2O -> Carbamate  (cytoplasm)
   Genes: M993_RS17785

2. carbamate hydro-lyase, EC 4.2.1.104
   Carbamate + 2 H+ <-> CO2 + Ammonium  (cytoplasm)
   Genes: M993_RS17785

3. Cyanate C-N-lyase
   Cyanate + H+ + Bicarbonate <-> Carbamate + CO2  (cytoplasm)
   Genes: M993_RS17785

4. nitric oxide dioxygenase, EC 1.14.12.17
   NADH + 2 Nitric oxide + 2 O2 -> H+ + NAD+ + 2 Nitrate  (cytoplasm)
   Genes: M993_RS08225

5. nitric oxide dioxygenase, EC 1.14.12.17
   NADPH + 2 Nitric oxide + 2 O2 -> H+ + NADP+ + 2 Nitrate  (cytoplasm)
   Genes: M993_RS08225

Genes: M993_RS17785, M993_RS08225

Subsystem: Nitrogen metabolism